One carbon pool by folate in an organism or community that the file does not name
Subsystem of AAA023J06_SEED_model (joshamilton/Hamilton_acI_2017), a genome-scale metabolic model of an organism or community that the file does not name. It holds 5 reactions and 4 genes.
The model file names no subsystems; reactions are grouped by the subsystem or pathway that their identifiers have in BiGG, VMH, KEGG or MetaCyc, so a group may be only a fragment of its pathway.

- NADP + 5-Methyltetrahydrofolate ⇌ H+ + 5-10-Methylenetetrahydrofolate + NADPH in the cytosol_0. 5-methyltetrahydrofolate:NADP+ oxidoreductase (EC 1.7.99.5), encoded by AAA023J06_CDS_887.
- 5-Methyltetrahydrofolate + NAD ⇌ H+ + NADH + 5-10-Methylenetetrahydrofolate in the cytosol_0. 5-methyltetrahydrofolate:NAD+ oxidoreductase (EC 1.5.1.20), encoded by AAA023J06_CDS_887.
- ATP + Tetrahydrofolate + Formate ⇌ 10-Formyltetrahydrofolate + Phosphate + ADP in the cytosol_0. Formate:tetrahydrofolate ligase (ADP-forming) (EC 3.5.4.9), encoded by AAA023J06_CDS_842.
- H2O + 5-10-Methenyltetrahydrofolate ⇌ 10-Formyltetrahydrofolate + H+ in the cytosol_0. 5,10-Methenyltetrahydrofolate 5-hydrolase(decyclizing) (EC 3.5.4.9), encoded by AAA023J06_CDS_842.
- ATP + 5-Formyltetrahydrofolate → 5-10-Methenyltetrahydrofolate + Phosphate + ADP in the cytosol_0. 5-Formyltetrahydrofolate cyclo-ligase (ADP-forming) (EC 6.3.3.2), encoded by AAA023J06_CDS_1370 or AAA023J06_CDS_1464.

Genes: AAA023J06_CDS_887, AAA023J06_CDS_842, AAA023J06_CDS_1370, AAA023J06_CDS_1464